KBase model GCF_000758685.1: Inositol phosphate metabolism
Organism: Paenibacillus stellifer
3 reactions and 2 genes.
The model file names no subsystems; reactions are grouped by the subsystem or pathway that their identifiers have in BiGG, VMH, KEGG or MetaCyc, so a group may be only a fragment of its pathway.

1. 1D-myo-Inositol 1-phosphate phosphohydrolase (rxn00881_c0), EC 3.1.3.25
   H2O + Inositol 1-phosphate -> Phosphate + L-Inositol  (cytosol)
   Genes: PSTEL_RS03310

2. 1D-myo-Inositol 4-phosphate phosphohydrolase (rxn00882_c0), EC 3.1.3.25
   H2O + Inositol 4-phosphate -> Phosphate + L-Inositol  (cytosol)
   Genes: PSTEL_RS03310

3. 2,4,6/3,5-Pentahydroxycyclohexanone hydro-lyase (rxn02007_c0), EC 4.2.1.44
   2-Inosose -> H2O + DKDI  (cytosol)
   Genes: PSTEL_RS12200